A KEGG organism pathway
Organism: Geotalea daltonii (Prokaryotes > Bacteria > Thermodesulfobacteriota > Geotalea)
Derived from the reference map by orthology, which does not show that the pathway is active here.

[Reaction sequence 1]
(1) alpha-D-Glucose => alpha-D-Glucose 6-phosphate. ATP + alpha-D-Glucose <=> ADP + alpha-D-Glucose 6-phosphate (R01786, EC 2.7.1.2). Catalysed by glucokinase: Geob_2880.
(2) alpha-D-Glucose 6-phosphate <=> D-Fructose 6-phosphate (R13199, EC 5.3.1.9). Catalysed by glucose-6-phosphate isomerase: pgi (Geob_1498), Geob_1666.
(3) D-Fructose 6-phosphate => D-Fructose 1,6-bisphosphate. ATP + D-Fructose 6-phosphate <=> ADP + D-Fructose 1,6-bisphosphate (R00756, EC 2.7.1.11). Catalysed by 6-phosphofructokinase 1: pfk-2 (Geob_3464), pfk-3 (Geob_3759); ATP-dependent phosphofructokinase / diphosphate-dependent phosphofructokinase: pfk-1 (Geob_2879).
(4) D-Fructose 1,6-bisphosphate <=> Glycerone phosphate + D-Glyceraldehyde 3-phosphate (R01068, EC 4.1.2.13). Catalysed by fructose-bisphosphate aldolase, class II: Geob_1850.
(5) Glycerone phosphate <=> D-Glyceraldehyde 3-phosphate. D-Glyceraldehyde 3-phosphate <=> Glycerone phosphate (R01015, EC 5.3.1.1). Catalysed by triosephosphate isomerase (TIM): tpi (Geob_2899).
(6) D-Glyceraldehyde 3-phosphate <=> 3-Phospho-D-glyceroyl phosphate. D-Glyceraldehyde 3-phosphate + Orthophosphate + NAD+ <=> 3-Phospho-D-glyceroyl phosphate + NADH + H+ (R01061, EC 1.2.1.12). Catalysed by glyceraldehyde 3-phosphate dehydrogenase (phosphorylating): gapB (Geob_1167), Geob_2528, gapA (Geob_2897).
(7) 3-Phospho-D-glyceroyl phosphate <=> 3-Phospho-D-glycerate. ATP + 3-Phospho-D-glycerate <=> ADP + 3-Phospho-D-glyceroyl phosphate (R01512, EC 2.7.2.3). Catalysed by phosphoglycerate kinase: pgk (Geob_2898).
(8) 3-Phospho-D-glycerate <=> 2-Phospho-D-glycerate. 2-Phospho-D-glycerate <=> 3-Phospho-D-glycerate (R01518, EC 5.4.2.12). Catalysed by 2,3-bisphosphoglycerate-independent phosphoglycerate mutase: gpmI (Geob_0612); 2,3-bisphosphoglycerate-independent phosphoglycerate mutase: Geob_2765.
(9) 2-Phospho-D-glycerate <=> Phosphoenolpyruvate. 2-Phospho-D-glycerate <=> Phosphoenolpyruvate + H2O (R00658, EC 4.2.1.11). Catalysed by enolase 1/2/3: eno (Geob_3099).
(10) Phosphoenolpyruvate => Pyruvate. ATP + Pyruvate <=> ADP + Phosphoenolpyruvate (R00200, EC 2.7.1.40). Catalysed by pyruvate kinase: pyk (Geob_3819).

[Reaction sequence 2]
(1) Acetyl-CoA + Oxaloacetate <=> Citrate. Citrate + CoA <=> Acetyl-CoA + H2O + Oxaloacetate (R00351, EC 2.3.3.1). Catalysed by citrate synthase: Geob_0514, gltA (Geob_3549).
(2) Citrate => Isocitrate. Citrate <=> cis-Aconitate + H2O (R01325, EC 4.2.1.3). Catalysed by aconitate hydratase: Geob_1951; aconitate hydratase 2 / 2-methylisocitrate dehydratase: acnB (Geob_2657). Then: Isocitrate <=> cis-Aconitate + H2O (R01900, EC 4.2.1.3). Catalysed by aconitate hydratase: Geob_1951; aconitate hydratase 2 / 2-methylisocitrate dehydratase: acnB. Alternatively: Citrate <=> Isocitrate (R01324, EC 4.2.1.3). Catalysed by aconitate hydratase: Geob_1951; aconitate hydratase 2 / 2-methylisocitrate dehydratase: acnB.
(3) Isocitrate => 2-Oxoglutarate. Isocitrate + NADP+ <=> Oxalosuccinate + NADPH + H+ (R01899, EC 1.1.1.42). Catalysed by isocitrate dehydrogenase: icd (Geob_2663). Then: Oxalosuccinate <=> 2-Oxoglutarate + CO2 (R00268, EC 1.1.1.42). Catalysed by isocitrate dehydrogenase: icd. Alternatively: Isocitrate + NADP+ <=> 2-Oxoglutarate + CO2 + NADPH + H+ (R00267, EC 1.1.1.42). Catalysed by isocitrate dehydrogenase: icd.
(4) 2-Oxoglutarate + Enzyme N6-(lipoyl)lysine => [Dihydrolipoyllysine-residue succinyltransferase] S-succinyldihydrolipoyllysine. 2-Oxoglutarate + Thiamin diphosphate <=> 3-Carboxy-1-hydroxypropyl-ThPP + CO2 (R00621, EC 1.2.4.2). Catalysed by 2-oxoglutarate dehydrogenase E1 component: sucA (Geob_1948). Then: 3-Carboxy-1-hydroxypropyl-ThPP + Enzyme N6-(lipoyl)lysine <=> [Dihydrolipoyllysine-residue succinyltransferase] S-succinyldihydrolipoyllysine + Thiamin diphosphate (R03316, EC 1.2.4.2). Catalysed by 2-oxoglutarate dehydrogenase E1 component: sucA. Alternatively: 2-Oxoglutarate + Enzyme N6-(lipoyl)lysine <=> [Dihydrolipoyllysine-residue succinyltransferase] S-succinyldihydrolipoyllysine + CO2 (R01700, EC 1.2.4.2). Catalysed by 2-oxoglutarate dehydrogenase E1 component: sucA.
(5) [Dihydrolipoyllysine-residue succinyltransferase] S-succinyldihydrolipoyllysine => Succinyl-CoA + Enzyme N6-(dihydrolipoyl)lysine. Succinyl-CoA + Enzyme N6-(dihydrolipoyl)lysine <=> CoA + [Dihydrolipoyllysine-residue succinyltransferase] S-succinyldihydrolipoyllysine (R02570, EC 2.3.1.61). Catalysed by 2-oxoglutarate dehydrogenase E2 component (dihydrolipoamide succinyltransferase): sucB (Geob_1949).
(6) Enzyme N6-(dihydrolipoyl)lysine => Enzyme N6-(lipoyl)lysine. Enzyme N6-(dihydrolipoyl)lysine + NAD+ <=> Enzyme N6-(lipoyl)lysine + NADH + H+ (R07618, EC 1.8.1.4). Catalysed by dihydrolipoyl dehydrogenase: lpdA-1 (Geob_1950).
* Alternative to steps 4-5: 2-Oxoglutarate <=> Succinyl-CoA. 2 Reduced ferredoxin + Succinyl-CoA + CO2 + 2 H+ <=> 2 Oxidized ferredoxin + 2-Oxoglutarate + CoA (R01197, EC 1.2.7.11, 1.2.7.3). Catalysed by 2-oxoglutarate/2-oxoacid ferredoxin oxidoreductase subunit alpha: korA (Geob_2666), vorA (Geob_3005); 2-oxoglutarate/2-oxoacid ferredoxin oxidoreductase subunit beta: korB (Geob_2667), vorB (Geob_3004); 2-oxoglutarate ferredoxin oxidoreductase subunit delta: korD (Geob_2665), vorD (Geob_3006); 2-oxoglutarate ferredoxin oxidoreductase subunit gamma: korC (Geob_2668), vorC (Geob_3003).
(7) Succinyl-CoA <=> Succinate. ATP + Succinate + CoA <=> ADP + Orthophosphate + Succinyl-CoA (R00405, EC 6.2.1.5). Catalysed by succinyl-CoA synthetase alpha subunit: sucD-2 (Geob_0248), sucD-1 (Geob_0761); succinyl-CoA synthetase beta subunit: sucC-2 (Geob_0247), sucC-1 (Geob_0762).
(8) Succinate <=> Fumarate. Quinone + Succinate <=> Hydroquinone + Fumarate (R02164, EC 1.3.5.1). Catalysed by succinate dehydrogenase flavoprotein subunit: frdA (Geob_1883); succinate dehydrogenase iron-sulfur subunit: frdB (Geob_1884); succinate dehydrogenase cytochrome b subunit: frdC (Geob_1882).
(9) Fumarate <=> (S)-Malate. (S)-Malate <=> Fumarate + H2O (R01082, EC 4.2.1.2). Catalysed by fumarate hydratase, class I: fumB (Geob_2301).
(10) (S)-Malate <=> Oxaloacetate. (S)-Malate + NAD+ <=> Oxaloacetate + NADH + H+ (R00342, EC 1.1.1.37). Catalysed by malate dehydrogenase: mdh (Geob_2664).

[Reaction sequence 3]
(1) D-Fructose 6-phosphate + D-Glyceraldehyde 3-phosphate <=> D-Erythrose 4-phosphate + D-Xylulose 5-phosphate (R01067, EC 2.2.1.1). Catalysed by transketolase: tklB-2 (Geob_0666), tklA-2 (Geob_0667), tkt (Geob_1002), tklA-1 (Geob_1367), tklB-1 (Geob_1368).
(2) D-Erythrose 4-phosphate + D-Fructose 6-phosphate <=> Sedoheptulose 7-phosphate + D-Glyceraldehyde 3-phosphate. Sedoheptulose 7-phosphate + D-Glyceraldehyde 3-phosphate <=> D-Erythrose 4-phosphate + D-Fructose 6-phosphate (R08575, EC 2.2.1.2). Catalysed by transaldolase: Geob_0911.
(3) Sedoheptulose 7-phosphate + D-Glyceraldehyde 3-phosphate <=> D-Ribose 5-phosphate + D-Xylulose 5-phosphate (R01641, EC 2.2.1.1). Catalysed by transketolase: tklB-2, tklA-2, tkt, tklA-1, tklB-1.
(4) D-Xylulose 5-phosphate <=> D-Ribulose 5-phosphate. D-Ribulose 5-phosphate <=> D-Xylulose 5-phosphate (R01529, EC 5.1.3.1). Catalysed by ribulose-phosphate 3-epimerase: rpe (Geob_1092).
(5) D-Ribulose 5-phosphate <=> D-Ribose 5-phosphate. D-Ribose 5-phosphate <=> D-Ribulose 5-phosphate (R01056, EC 5.3.1.6). Catalysed by ribose 5-phosphate isomerase B: rpiB (Geob_2617).

[Reaction sequence 4]
(1) Glycine + Lipoylprotein <=> [Protein]-S8-aminomethyldihydrolipoyllysine + CO2 (R03425, EC 1.4.4.2). Catalysed by glycine cleavage system P protein (glycine dehydrogenase) subunit 1: gcvP1 (Geob_1259); glycine cleavage system P protein (glycine dehydrogenase) subunit 2: gcvP2 (Geob_1260).
(2) [Protein]-S8-aminomethyldihydrolipoyllysine + Tetrahydrofolate <=> Dihydrolipoylprotein + 5,10-Methylenetetrahydrofolate + Ammonia (R04125, EC 2.1.2.10). Catalysed by glycine cleavage system T protein (aminomethyltransferase): gcvT (Geob_1257).
(3) Dihydrolipoylprotein => Lipoylprotein. Dihydrolipoylprotein + NAD+ <=> Lipoylprotein + NADH + H+ (R03815, EC 1.8.1.4). Catalysed by dihydrolipoyl dehydrogenase: lpdA-1.
(4) From the substrate of step 2: Glycine + Tetrahydrofolate => Ammonia + 5,10-Methylenetetrahydrofolate. Glycine + Tetrahydrofolate + NAD+ <=> 5,10-Methylenetetrahydrofolate + Ammonia + CO2 + NADH + H+ (R01221, EC 1.4.1.27). Catalysed by glycine cleavage system P protein (glycine dehydrogenase) subunit 1: gcvP1; glycine cleavage system P protein (glycine dehydrogenase) subunit 2: gcvP2; dihydrolipoyl dehydrogenase: lpdA-1; glycine cleavage system T protein (aminomethyltransferase): gcvT; glycine cleavage system H protein: gcvH (Geob_1258), larG (Geob_3055).

[Reaction sequence 5]
(1) Pyruvate + Thiamin diphosphate => 2-(alpha-Hydroxyethyl)thiamine diphosphate. Pyruvate + Thiamin diphosphate <=> 2-(alpha-Hydroxyethyl)thiamine diphosphate + CO2 (R00014, EC 1.2.4.1). Catalysed by pyruvate dehydrogenase E1 component subunit alpha: pdhA (Geob_1952); pyruvate dehydrogenase E1 component subunit beta: pdhB (Geob_1953).
(2) 2-(alpha-Hydroxyethyl)thiamine diphosphate + Enzyme N6-(lipoyl)lysine <=> [Dihydrolipoyllysine-residue acetyltransferase] S-acetyldihydrolipoyllysine + Thiamin diphosphate (R03270, EC 1.2.4.1). Catalysed by pyruvate dehydrogenase E1 component subunit alpha: pdhA; pyruvate dehydrogenase E1 component subunit beta: pdhB.
(3) [Dihydrolipoyllysine-residue acetyltransferase] S-acetyldihydrolipoyllysine => Acetyl-CoA + Enzyme N6-(dihydrolipoyl)lysine. Acetyl-CoA + Enzyme N6-(dihydrolipoyl)lysine <=> CoA + [Dihydrolipoyllysine-residue acetyltransferase] S-acetyldihydrolipoyllysine (R02569, EC 2.3.1.12). Catalysed by pyruvate dehydrogenase E2 component (dihydrolipoyllysine-residue acetyltransferase): aceF (Geob_1954).
* Alternative to steps 1-3: Pyruvate => Acetyl-CoA. Pyruvate + CoA + NAD+ <=> Acetyl-CoA + CO2 + NADH + H+ (R00209, EC 1.2.1.104). Catalysed by pyruvate dehydrogenase E1 component subunit alpha: pdhA; pyruvate dehydrogenase E1 component subunit beta: pdhB; dihydrolipoyl dehydrogenase: lpdA-1; pyruvate dehydrogenase E2 component (dihydrolipoyllysine-residue acetyltransferase): aceF. Alternatively: 2 Reduced ferredoxin + Acetyl-CoA + CO2 + 2 H+ <=> 2 Oxidized ferredoxin + Pyruvate + CoA (R01196, EC 1.2.7.1, 1.2.7.11). Catalysed by 2-oxoglutarate/2-oxoacid ferredoxin oxidoreductase subunit alpha: korA, vorA; 2-oxoglutarate/2-oxoacid ferredoxin oxidoreductase subunit beta: korB, vorB; pyruvate-ferredoxin/flavodoxin oxidoreductase: por (Geob_0375). Alternatively: Pyruvate + CoA + Oxidized flavodoxin <=> Acetyl-CoA + CO2 + Reduced flavodoxin (R10866, EC 1.2.8.1). Catalysed by pyruvate-ferredoxin/flavodoxin oxidoreductase: por.
(4) Enzyme N6-(dihydrolipoyl)lysine => Enzyme N6-(lipoyl)lysine. Reaction R07618 (lpdA-1), as in step 6 of reaction sequence 2.

[Reaction sequence 6]
(1) L-Serine => O-Acetyl-L-serine. L-Serine + Acetyl-CoA <=> O-Acetyl-L-serine + CoA (R00586, EC 2.3.1.30). Catalysed by serine O-acetyltransferase: cysE (Geob_1982).
(2) O-Acetyl-L-serine + Hydrogen sulfide => L-Cysteine. O-Acetyl-L-serine + Hydrogen sulfide <=> L-Cysteine + Acetate (R00897, EC 2.5.1.47). Catalysed by cysteine synthase: cysK-1 (Geob_1403), cysK-2 (Geob_2459), cysK-3 (Geob_2530).

[Reaction sequence 7]
(1) Acetyl-CoA <=> Acetyl phosphate. Acetyl-CoA + Orthophosphate <=> CoA + Acetyl phosphate (R00230, EC 2.3.1.8). Catalysed by phosphate acetyltransferase: pta (Geob_1625); phosphate acetyltransferase: Geob_0265.
(2) Acetyl phosphate <=> Acetate. ATP + Acetate <=> ADP + Acetyl phosphate (R00315, EC 2.7.2.1). Catalysed by acetate kinase: ackA-1 (Geob_1624), ackA-2 (Geob_1812).

[Reaction sequence 8]
(1) (S)-Malate <=> Pyruvate + CO2. (S)-Malate + NADP+ <=> Pyruvate + CO2 + NADPH + H+ (R00216, EC 1.1.1.40). Catalysed by malate dehydrogenase (oxaloacetate-decarboxylating)(NADP+): maeB-2 (Geob_0240), maeB-1 (Geob_2882).
(2) Pyruvate => Phosphoenolpyruvate. ATP + Pyruvate + Orthophosphate <=> AMP + Phosphoenolpyruvate + Diphosphate (R00206, EC 2.7.9.1). Catalysed by pyruvate, orthophosphate dikinase: ppdK (Geob_1578).

[Reaction sequence 9 (genes listed for only part of it)]
(1) Acetyl-CoA <=> Pyruvate. Reaction R01196 (korA, vorA, korB, vorB, por), as in the alternative to steps 1-3 of reaction sequence 5. Alternatively: Reaction R10866 (por), as in the alternative to steps 1-3 of reaction sequence 5.
(2) Pyruvate => Phosphoenolpyruvate. Reaction R00206 (ppdK), as in step 2 of reaction sequence 8.
(3) Phosphoenolpyruvate => Oxaloacetate. Orthophosphate + Oxaloacetate <=> H2O + Phosphoenolpyruvate + CO2 (R00345, EC 4.1.1.31). Catalysed by phosphoenolpyruvate carboxylase: Geob_2515.
* Alternative to steps 2-3: Pyruvate => Oxaloacetate. ATP + Pyruvate + HCO3- <=> ADP + Orthophosphate + Oxaloacetate (R00344, EC 6.4.1.1). Catalysed by pyruvate carboxylase: pyc (Geob_3494).
(4) Oxaloacetate <=> (S)-Malate. Reaction R00342 (mdh), as in step 10 of reaction sequence 2.
(5) (S)-Malate <=> Fumarate. Reaction R01082 (fumB), as in step 9 of reaction sequence 2.
(6) Fumarate <=> Succinate. Reaction R02164 (frdA, frdB, frdC), as in step 8 of reaction sequence 2.
(7) Succinate <=> Succinyl-CoA. Reaction R00405 (sucD-2, sucD-1, sucC-2, sucC-1), as in step 7 of reaction sequence 2.
(8) Succinyl-CoA <=> 2-Oxoglutarate. Reaction R01197 (korA, vorA, korB, vorB, korD, vorD, korC, vorC), as in the alternative to steps 4-5 of reaction sequence 2.
(9) 2-Oxoglutarate <=> Isocitrate. Reaction R00267 (icd), as in step 3 of reaction sequence 2.
(10) Isocitrate => cis-Aconitate. Reaction R01900 (Geob_1951, acnB), as in step 2 of reaction sequence 2.
(11) cis-Aconitate => Citrate. Reaction R01325 (Geob_1951, acnB), as in step 2 of reaction sequence 2.
(12) Citrate => (3S)-Citryl-CoA. Reaction R01322. No gene is listed for this step.
(13) (3S)-Citryl-CoA => Oxaloacetate + Acetyl-CoA. Reaction R00354. No gene is listed for this step.

[Reaction sequence 10 (genes listed for only part of it)]
(1) CO2 + D-Ribulose 1,5-bisphosphate => 3-Phospho-D-glycerate. Reaction R00024. No gene is listed for this step.
(2) 3-Phospho-D-glycerate <=> 3-Phospho-D-glyceroyl phosphate. Reaction R01512 (pgk), as in step 7 of reaction sequence 1.
(3) 3-Phospho-D-glyceroyl phosphate <=> D-Glyceraldehyde 3-phosphate. Reaction R01061 (gapB, Geob_2528, gapA), as in step 6 of reaction sequence 1.
(4) D-Glyceraldehyde 3-phosphate <=> Glycerone phosphate. Reaction R01015 (tpi), as in step 5 of reaction sequence 1.
(5) D-Glyceraldehyde 3-phosphate + Glycerone phosphate <=> D-Fructose 1,6-bisphosphate. Reaction R01068 (Geob_1850), as in step 4 of reaction sequence 1.
(6) D-Fructose 1,6-bisphosphate => D-Fructose 6-phosphate. D-Fructose 1,6-bisphosphate + H2O <=> D-Fructose 6-phosphate + Orthophosphate (R00762, EC 3.1.3.11). Catalysed by fructose-1,6-bisphosphatase I: fbp (Geob_2766).
(7) D-Fructose 6-phosphate + D-Glyceraldehyde 3-phosphate <=> D-Erythrose 4-phosphate + D-Xylulose 5-phosphate. Reaction R01067 (tklB-2, tklA-2, tkt, tklA-1, tklB-1), as in step 1 of reaction sequence 3.
(8) D-Erythrose 4-phosphate + Glycerone phosphate => Sedoheptulose 1,7-bisphosphate. Sedoheptulose 1,7-bisphosphate <=> Glycerone phosphate + D-Erythrose 4-phosphate (R01829, EC 4.1.2.13). Catalysed by fructose-bisphosphate aldolase, class II: Geob_1850.
(9) From the product of step 7: D-Erythrose 4-phosphate + D-Fructose 6-phosphate <=> Sedoheptulose 7-phosphate + D-Glyceraldehyde 3-phosphate. Reaction R08575 (Geob_0911), as in step 2 of reaction sequence 3.
(10) From the product of step 8: Sedoheptulose 1,7-bisphosphate => Sedoheptulose 7-phosphate. Reaction R01845. No gene is listed for this step.
(11) Sedoheptulose 7-phosphate + D-Glyceraldehyde 3-phosphate <=> D-Ribose 5-phosphate + D-Xylulose 5-phosphate. Reaction R01641 (tklB-2, tklA-2, tkt, tklA-1, tklB-1), as in step 3 of reaction sequence 3.
(12) D-Ribose 5-phosphate <=> D-Ribulose 5-phosphate. Reaction R01056 (rpiB), as in step 5 of reaction sequence 3.
(13) From the product of step 11: D-Xylulose 5-phosphate <=> D-Ribulose 5-phosphate. Reaction R01529 (rpe), as in step 4 of reaction sequence 3.
(14) D-Ribulose 5-phosphate => D-Ribulose 1,5-bisphosphate. Reaction R01523. No gene is listed for this step.

[Reaction sequence 11 (genes listed for only part of it)]
(1) Glycine => L-Serine. 5,10-Methylenetetrahydrofolate + Glycine + H2O <=> Tetrahydrofolate + L-Serine (R00945, EC 2.1.2.1). Catalysed by glycine hydroxymethyltransferase: glyA (Geob_2618).
(2) L-Serine => Hydroxypyruvate. Reaction R00588. No gene is listed for this step.
(3) Hydroxypyruvate => D-Glycerate. D-Glycerate + NAD+ <=> Hydroxypyruvate + NADH + H+ (R01388, EC 1.1.1.29). Catalysed by glycerate dehydrogenase: hprA (Geob_1052).
(4) D-Glycerate => 2-Phospho-D-glycerate. Reaction R08572. No gene is listed for this step.
(5) 2-Phospho-D-glycerate <=> Phosphoenolpyruvate. Reaction R00658 (eno), as in step 9 of reaction sequence 1.
(6) Phosphoenolpyruvate => Oxaloacetate. Reaction R00345 (Geob_2515), as in step 3 of reaction sequence 9.
(7) Oxaloacetate <=> (S)-Malate. Reaction R00342 (mdh), as in step 10 of reaction sequence 2.
(8) (S)-Malate => L-Malyl-CoA. Reaction R01256. No gene is listed for this step.
(9) L-Malyl-CoA <=> Glyoxylate. Reaction R00473. No gene is listed for this step.
(10) Glyoxylate => Glycine. Reaction R00588. No gene is listed for this step.

[Reaction sequence 12 (genes listed for only part of it)]
(1) CO2 <=> CO. CO + H2O + 2 Oxidized ferredoxin <=> CO2 + 2 Reduced ferredoxin + 2 H+ (R07157, EC 1.2.7.4). Catalysed by anaerobic carbon-monoxide dehydrogenase iron sulfur subunit: cooF (Geob_1048), Geob_3278; anaerobic carbon-monoxide dehydrogenase catalytic subunit: cooS-1 (Geob_0362), cooS-2 (Geob_1046).
(2) From the substrate of step 1: CO2 => Formate. Formate + NADP+ <=> CO2 + NADPH + H+ (R00134, EC 1.17.1.10). Catalysed by formate dehydrogenase (NADP+) alpha subunit: sfrA (Geob_1608); formate dehydrogenase (NADP+) beta subunit: sfrB (Geob_1607).
(3) Formate + Tetrahydrofolate => 10-Formyltetrahydrofolate. Reaction R00943. No gene is listed for this step.
(4) 10-Formyltetrahydrofolate => 5,10-Methenyltetrahydrofolate. 5,10-Methenyltetrahydrofolate + H2O <=> 10-Formyltetrahydrofolate + H+ (R01655, EC 3.5.4.9). Catalysed by methylenetetrahydrofolate dehydrogenase (NADP+) / methenyltetrahydrofolate cyclohydrolase: folD (Geob_1799).
(5) 5,10-Methenyltetrahydrofolate => 5,10-Methylenetetrahydrofolate. 5,10-Methylenetetrahydrofolate + NADP+ <=> 5,10-Methenyltetrahydrofolate + NADPH (R01220, EC 1.5.1.5). Catalysed by methylenetetrahydrofolate dehydrogenase (NADP+) / methenyltetrahydrofolate cyclohydrolase: folD.
(6) 5,10-Methylenetetrahydrofolate => 5-Methyltetrahydrofolate. 5-Methyltetrahydrofolate + NAD+ <=> 5,10-Methylenetetrahydrofolate + NADH + H+ (R07168, EC 1.5.1.54). Catalysed by methylenetetrahydrofolate reductase (NADH): metF-1 (Geob_1801).
(7) CO + 5-Methyltetrahydrofolate => Tetrahydrofolate + Acetyl-CoA. Reaction R02289 then R08433 or R10243. No gene is listed for this step.

[Reaction sequence 13 (genes listed for only part of it)]
(1) Methylamine => 2-(Methylthio)ethanesulfonate. Reaction R09998. No gene is listed for this step.
(2) New starting compound: Dimethylamine => 2-(Methylthio)ethanesulfonate. Dimethylamine + Coenzyme M <=> 2-(Methylthio)ethanesulfonate + Methylamine (R09999, EC 2.1.1.247, 2.1.1.249). Catalysed by dimethylamine corrinoid protein: Geob_2541.
(3) New starting compound: Trimethylamine => 2-(Methylthio)ethanesulfonate. Reaction R09124. No gene is listed for this step.
(4) 2-(Methylthio)ethanesulfonate + Coenzyme B => Methane + Coenzyme M 7-mercaptoheptanoylthreonine-phosphate heterodisulfide. Reaction R04541. No gene is listed for this step.
(5) Coenzyme M 7-mercaptoheptanoylthreonine-phosphate heterodisulfide => Coenzyme B. Coenzyme B + Coenzyme M + 2 Oxidized ferredoxin <=> Coenzyme M 7-mercaptoheptanoylthreonine-phosphate heterodisulfide + 2 Reduced ferredoxin + 2 H+ (R11931, EC 1.8.7.3). Catalysed by heterodisulfide reductase subunit A2: bamE-1 (Geob_0215), bamE-2 (Geob_0231), hdrA (Geob_3723); heterodisulfide reductase subunit B2: hdrB (Geob_3724); heterodisulfide reductase subunit C2: hdrC (Geob_3725). Alternatively: Coenzyme B + Coenzyme M + 2 Coenzyme F420 + 2 Reduced ferredoxin + 2 H+ <=> Coenzyme M 7-mercaptoheptanoylthreonine-phosphate heterodisulfide + 2 Reduced coenzyme F420 + 2 Oxidized ferredoxin (R11928, EC 1.8.98.4). Catalysed by heterodisulfide reductase subunit A2: bamE-1, bamE-2, hdrA; heterodisulfide reductase subunit B2: hdrB; heterodisulfide reductase subunit C2: hdrC. Alternatively: Coenzyme B + Coenzyme M + 2 Reduced ferredoxin + 2 H+ <=> Coenzyme M 7-mercaptoheptanoylthreonine-phosphate heterodisulfide + 2 Oxidized ferredoxin + 2 Hydrogen (R11943, EC 1.8.98.5). Catalysed by heterodisulfide reductase subunit A2: bamE-1, bamE-2, hdrA; heterodisulfide reductase subunit B2: hdrB; heterodisulfide reductase subunit C2: hdrC; F420-non-reducing hydrogenase iron-sulfur subunit: bamF-1 (Geob_0216), bamF-2 (Geob_0232), hdrG (Geob_3721). Alternatively: Coenzyme B + Coenzyme M + 2 Reduced ferredoxin + 2 CO2 + 2 H+ <=> Coenzyme M 7-mercaptoheptanoylthreonine-phosphate heterodisulfide + 2 Oxidized ferredoxin + 2 Formate (R11944, EC 1.8.98.6). Catalysed by formate dehydrogenase (coenzyme F420) beta subunit: hdrD (Geob_3720); heterodisulfide reductase subunit A2: bamE-1, bamE-2, hdrA; heterodisulfide reductase subunit B2: hdrB; heterodisulfide reductase subunit C2: hdrC; F420-non-reducing hydrogenase iron-sulfur subunit: bamF-1, bamF-2, hdrG; formate dehydrogenase (coenzyme F420) alpha subunit: Geob_0149.

[Reaction sequence 14 (genes listed for only part of it)]
(1) Propanoyl-CoA => (S)-Methylmalonyl-CoA. Reaction R01859. No gene is listed for this step.
(2) (S)-Methylmalonyl-CoA => (R)-Methylmalonyl-CoA. (R)-Methylmalonyl-CoA <=> (S)-Methylmalonyl-CoA (R02765, EC 5.1.99.1). Catalysed by methylmalonyl-CoA/ethylmalonyl-CoA epimerase: mceE (Geob_0841).
(3) (R)-Methylmalonyl-CoA <=> Succinyl-CoA (R00833, EC 5.4.99.2). Catalysed by methylmalonyl-CoA mutase, N-terminal domain: Geob_0840; methylmalonyl-CoA mutase, C-terminal domain: Geob_3142.

[Further reactions]
* Acetyl-CoA => Malonyl-CoA. ATP + Acetyl-CoA + HCO3- <=> ADP + Orthophosphate + Malonyl-CoA (R00742, EC 6.4.1.2). Catalysed by acetyl-CoA carboxylase, biotin carboxylase subunit: accC (Geob_3056); acetyl-CoA carboxylase carboxyl transferase subunit alpha: accA (Geob_3292); acetyl-CoA carboxylase carboxyl transferase subunit beta: accD (Geob_1867); acetyl-CoA carboxylase biotin carboxyl carrier protein: accB (Geob_3057).
* Crotonoyl-CoA <=> (S)-3-Hydroxybutanoyl-CoA. (S)-3-Hydroxybutanoyl-CoA <=> Crotonoyl-CoA + H2O (R03026, EC 4.2.1.150). Catalysed by short-chain-enoyl-CoA hydratase: Geob_0245, Geob_3141, Geob_3144.
* Acetoacetyl-CoA <=> Acetyl-CoA. 2 Acetyl-CoA <=> CoA + Acetoacetyl-CoA (R00238, EC 2.3.1.9). Catalysed by acetyl-CoA C-acetyltransferase: bamN (Geob_0243).
* (2S)-Ethylmalonyl-CoA <=> (2R)-Ethylmalonyl-CoA (R09979, EC 5.1.99.1). Catalysed by methylmalonyl-CoA/ethylmalonyl-CoA epimerase: mceE.
* CO2 <=> Formylmethanofuran. Formylmethanofuran + 2 Oxidized ferredoxin + H2O <=> Methanofuran + 2 Reduced ferredoxin + CO2 + 2 H+ (R03015, EC 1.2.7.12). Catalysed by formylmethanofuran dehydrogenase subunit E: Geob_2236.
* Propanoyl-CoA => Propenoyl-CoA. Electron-transferring flavoprotein + Propanoyl-CoA <=> Reduced electron-transferring flavoprotein + Propenoyl-CoA (R04432, EC 1.3.8.1). Catalysed by butyryl-CoA dehydrogenase: Geob_2186.
* 3-Phospho-D-glycerate => 3-Phosphonooxypyruvate. 3-Phospho-D-glycerate + NAD+ <=> 3-Phosphonooxypyruvate + NADH + H+ (R01513, EC 1.1.1.95). Catalysed by D-3-phosphoglycerate dehydrogenase / 2-oxoglutarate reductase: serA (Geob_3435).
* D-Ribose 5-phosphate <=> 5-Phospho-alpha-D-ribose 1-diphosphate. ATP + D-Ribose 5-phosphate <=> AMP + 5-Phospho-alpha-D-ribose 1-diphosphate (R01049, EC 2.7.6.1). Catalysed by ribose-phosphate pyrophosphokinase: prsA (Geob_1566).
* (Z)-But-2-ene-1,2,3-tricarboxylate <=> (2S,3R)-3-Hydroxybutane-1,2,3-tricarboxylate. (2S,3R)-3-Hydroxybutane-1,2,3-tricarboxylate <=> (Z)-But-2-ene-1,2,3-tricarboxylate + H2O (R04425, EC 4.2.1.99). Catalysed by aconitate hydratase 2 / 2-methylisocitrate dehydratase: acnB.
* D-Glyceraldehyde => D-Glycerate. D-Glyceraldehyde + H2O + Oxidized ferredoxin <=> D-Glycerate + H+ + Reduced ferredoxin (R08571, EC 1.2.7.5). Catalysed by aldehyde:ferredoxin oxidoreductase: Geob_0085, aorA-2 (Geob_0113), Geob_0260, aorA-1 (Geob_0269), Geob_1875, Geob_3259.
* Butanoyl-CoA => Crotonoyl-CoA. Butanoyl-CoA + FAD <=> FADH2 + Crotonoyl-CoA (R01175, EC 1.3.8.1). Catalysed by butyryl-CoA dehydrogenase: Geob_2186.
* (S)-3-Hydroxybutanoyl-CoA <=> Acetoacetyl-CoA. (S)-3-Hydroxybutanoyl-CoA + NADP+ <=> Acetoacetyl-CoA + NADPH + H+ (R01976, EC 1.1.1.157). Catalysed by 3-hydroxybutyryl-CoA dehydrogenase: Geob_0162, Geob_0170, Geob_0221, Geob_0244.
* D-Glyceraldehyde 3-phosphate => 3-Phospho-D-glycerate. D-Glyceraldehyde 3-phosphate + NADP+ + H2O <=> 3-Phospho-D-glycerate + NADPH + H+ (R01058, EC 1.2.1.9). Catalysed by glyceraldehyde-3-phosphate dehydrogenase (NADP+): Geob_3657.
* 2-Oxoglutarate => Succinyl-CoA. 2-Oxoglutarate + CoA + NAD+ <=> Succinyl-CoA + CO2 + NADH + H+ (R08549, EC 1.2.1.105). Catalysed by 2-oxoglutarate dehydrogenase E1 component: sucA; dihydrolipoyl dehydrogenase: lpdA-1; 2-oxoglutarate dehydrogenase E2 component (dihydrolipoamide succinyltransferase): sucB.
* alpha-D-Glucose 6-phosphate <=> beta-D-Fructose 6-phosphate (R02740, EC 5.3.1.9). Catalysed by glucose-6-phosphate isomerase: pgi, Geob_1666.
* L-Serine => Ammonia + Pyruvate. L-Serine <=> Pyruvate + Ammonia (R00220, EC 4.3.1.19). Catalysed by threonine dehydratase: tdcB (Geob_0703).
* Formylmethanofuran => Formate. Formylmethanofuran + H2O <=> Formate + Methanofuran (R08060, EC 1.2.7.12). Catalysed by formylmethanofuran dehydrogenase subunit E: Geob_2236.
* Formate => CO2. Formate + NAD+ <=> H+ + CO2 + NADH (R00519, EC 1.17.1.9). Catalysed by formate dehydrogenase major subunit: fdnG-2 (Geob_1643); formate dehydrogenase iron-sulfur subunit: cbcH (Geob_1593), fdnH-1 (Geob_1635), fdnH-2 (Geob_1644); formate dehydrogenase subunit gamma: fdnI-2 (Geob_1645).
* Formate => CO2. Formate + Coenzyme F420 <=> CO2 + Reduced coenzyme F420 (R10797, EC 1.17.98.3). Catalysed by formate dehydrogenase (coenzyme F420) beta subunit: hdrD; formate dehydrogenase (coenzyme F420) alpha subunit: Geob_0149.

This pathway is Carbon metabolism - Geotalea daltonii.
KEGG pathway geo01200
Class: Pathway map

[Modules complete in this genome]
* Cysteine biosynthesis, serine => cysteine (M00021)
* Citrate cycle, first carbon oxidation, oxaloacetate => 2-oxoglutarate (M00010)
* Citrate cycle, second carbon oxidation, 2-oxoglutarate => oxaloacetate (M00011)
* Glycolysis, core module involving three-carbon compounds (M00002)
* PRPP biosynthesis, ribose-5P => PRPP (M00005)
* Glycolysis (Embden-Meyerhof pathway), glucose => pyruvate (M00001)
* Pentose phosphate pathway, non-oxidative phase, fructose-6P => ribose-5P (M00007)
* Citrate cycle (TCA cycle, Krebs cycle) (M00009)
* Glycine cleavage system (M00621)
* Phosphate acetyltransferase-acetate kinase pathway, acetyl-CoA => acetate (M00579)
* CAM (Crassulacean acid metabolism), dark (M00168)
* Pyruvate oxidation, pyruvate => acetyl-CoA (M00307)
* CAM (Crassulacean acid metabolism), light (M00169)
